RA8 (SystemsBioinformatics/pub-data), a genome-scale metabolic model of Pseudomonas putida KT2440: subsystems with one or two reactions (part 2 of 7)

ketolysis
1. acetyl-CoA acetyltransferase;acetyl-CoA C-acetyltransferase;acetoacetyl-CoA beta-ketothiolase;acetoacetyl-CoA thiolase (ACETYL-COA-ACETYLTRANSFER-RXN), EC 2.3.1.9
   2 acetyl-CoA <=> acetoacetyl-CoA + CoA  (system)
   Genes: PP_2215 or PP_3754 or PP_4636
2. succinyl-CoA:acetoacetate CoA-transferase (RXNI-2), EC 2.8.3.5
   acetoacetate + succinyl-CoA <=> acetoacetyl-CoA + succinate  (system)
   Genes: PP_3122 or PP_3123

mevalonate pathway II (archaea)
1. acetyl-CoA acetyltransferase;acetyl-CoA C-acetyltransferase;acetoacetyl-CoA beta-ketothiolase;acetoacetyl-CoA thiolase (ACETYL-COA-ACETYLTRANSFER-RXN), EC 2.3.1.9
   2 acetyl-CoA <=> acetoacetyl-CoA + CoA  (system)
   Genes: PP_2215 or PP_3754 or PP_4636

acetoacetate degradation (to acetyl CoA)
1. acetyl-CoA acetyltransferase;acetyl-CoA C-acetyltransferase;acetoacetyl-CoA beta-ketothiolase;acetoacetyl-CoA thiolase (ACETYL-COA-ACETYLTRANSFER-RXN), EC 2.3.1.9
   2 acetyl-CoA <=> acetoacetyl-CoA + CoA  (system)
   Genes: PP_2215 or PP_3754 or PP_4636

NADH repair
1. NADHX epimerase (RXN-12752), EC 5.1.99.6
   (R)-NADHX => (S)-NADHX  (system)
   Genes: PP_4899
   Evidence: PMID 21994945

guaiacylglycerol-beta-guaiacyl ether degradation
1. (+)-(alphaS,betaS)-guaiacylglycerol-beta-guaiacyl ether dehydrogenase (RXN-10901)
   (+)-(alphaS,betaS)-guaiacylglycerol-beta-guaiacyl ether + NAD+ => (+)-(betaS)-MPHPV + NADH + H+  (system)
   Genes: PP_1745
   Evidence: PMID 19542348
2. (-)-(alphaS,betaR)-guaiacylglycerol-beta-guaiacyl ether dehydrogenase (RXN-10898)
   (-)-(alphaS,betaR)-guaiacylglycerol-beta-guaiacyl ether + NAD+ => (-)-(betaR)-MPHPV + NADH + H+  (system)
   Genes: PP_1745
   Evidence: PMID 19542348

choline degradation I
1. choline dehydrogenase;choline monooxygenase (CHD-RXN), EC 1.1.99.1
   an oxidized electron carrier + choline <=> betaine aldehyde + A(H2)  (system)
   Genes: PP_5064
2. betaine aldehyde dehydrogenase (BADH-RXN), EC 1.2.1.8
   betaine aldehyde + NAD+ + H2O <=> glycine betaine + NADH + 2 H+  (system)
   Genes: PP_0708 or PP_5063 or PP_5258

glycine betaine biosynthesis I (Gram-negative bacteria)
1. choline dehydrogenase;choline monooxygenase (CHD-RXN), EC 1.1.99.1
   an oxidized electron carrier + choline <=> betaine aldehyde + A(H2)  (system)
   Genes: PP_5064
2. betaine aldehyde dehydrogenase (BADH-RXN), EC 1.2.1.8
   betaine aldehyde + NAD+ + H2O <=> glycine betaine + NADH + 2 H+  (system)
   Genes: PP_0708 or PP_5063 or PP_5258

L-asparagine biosynthesis III (tRNA-dependent)
1. anspartyl-tRNA(Asn) amidotransferase;glutamyl-tRNAGln amidotransferase (6.3.5.6-RXN), EC 6.3.5.6
   ATP + L-glutamine + L-aspartyl-tRNAAsn + H2O => ADP + Charged-ASN-tRNAs + L-glutamate + H+ + phosphate  (system)
   Genes: PP_0613 or PP_0930 or PP_0931

anditomin biosynthesis
1. anditomin synthase (RXN-16093)
   2-oxoglutarate + andilesin C + oxygen => CO2 + anditomin + succinate + H2O  (system)
   Genes: PP_2807 or PP_2814
   Evidence: PMID 25216349

progesterone biosynthesis
1. pregnenolone 3-dehydrogenase;pregnenolone dehydrogenase (RXN66-353), EC 1.1.1.145
   NAD+ + pregnenolone <=> pregn-5-ene-3,20-dione + NADH + H+  (system)
   Genes: PP_2986
2. progesterone isomerase;preg-5-en-3,20-dione isomerase (RXN66-354), EC 5.3.3.1
   pregn-5-ene-3,20-dione => progesterone  (system)
   Genes: PP_2986

rosamicin biosynthesis
1. tylactone synthase;tylactone thioesterase (RXN-15064)
   (2S)-ethylmalonyl-CoA + 5 (S)-methylmalonyl-CoA + 2 malonyl-CoA + 7 NADPH + 15 H+ => 8 CO2 + 8 CoA + tylactone + 7 NADP+ + 3 H2O  (system)
   Genes: PP_3807

tylosin biosynthesis
1. tylactone synthase;tylactone thioesterase (RXN-15064)
   (2S)-ethylmalonyl-CoA + 5 (S)-methylmalonyl-CoA + 2 malonyl-CoA + 7 NADPH + 15 H+ => 8 CO2 + 8 CoA + tylactone + 7 NADP+ + 3 H2O  (system)
   Genes: PP_3807

ethanol degradation III
1. acetaldehyde dehydrogenase (NAD+) (RXN66-3), EC 1.2.1.3
   acetaldehyde + NAD+ + H2O => acetate + NADH + 2 H+  (system)
   Genes: PP_0545 or PP_2680 or PP_5120
2. acetyl CoA synthetase;acetate:CoA ligase (AMP-forming);acetyl-CoA synthetase (AMP-forming);acetyl-coA synthetase (ACETATE--COA-LIGASE-RXN), EC 6.2.1.1
   acetate + ATP + CoA => acetyl-CoA + AMP + diphosphate  (system)
   Genes: PP_2213 or PP_4487 or PP_4702

acetate conversion to acetyl-CoA
1. acetyl CoA synthetase;acetate:CoA ligase (AMP-forming);acetyl-CoA synthetase (AMP-forming);acetyl-coA synthetase (ACETATE--COA-LIGASE-RXN), EC 6.2.1.1
   acetate + ATP + CoA => acetyl-CoA + AMP + diphosphate  (system)
   Genes: PP_2213 or PP_4487 or PP_4702

fatty acid alpha-oxidation III
1. straight chain fatty aldehyde dehydrogenase (RXN66-476), EC 1.2.1.3
   NAD+ + Long-chain aldehyde + H2O => NADH + Higher fatty acid + 2 H+  (system)
   Genes: PP_5120
   Evidence: PMID 15644336

hypotaurine degradation
1. acetaldehyde dehydrogenase (NAD+) (RXN66-3), EC 1.2.1.3
   acetaldehyde + NAD+ + H2O => acetate + NADH + 2 H+  (system)
   Genes: PP_0545 or PP_2680 or PP_5120

CMP phosphorylation
1. CMP kinase;cytidine monophosphate kinase (RXN-11832), EC 2.7.4.14, 2.7.4.25
   ATP + CMP => ADP + CDP  (system)
   Genes: PP_1771
2. CDP kinase (CDPKIN-RXN), EC 2.7.4.6
   ATP + CDP => ADP + CTP  (system)
   Genes: PP_0849

L-proline betaine degradation
1. L-proline betaine N-demethylase (R501-RXN)
   L-proline betaine + NADH-P-OR-NOP + oxygen + H+ => N-methyl-L-proline + formaldehyde + NAD(P)+ + H2O  (system)
   Genes: PP_0315 or PP_0316
   Evidence: PMID 22224443
2. N-methy-L-proline N-demethylase;N-methyl-L-proline N-demethylase (R502-RXN)
   N-methyl-L-proline + oxygen + H2O => formaldehyde + hydrogen peroxide + L-proline  (system)
   Genes: PP_0310 or PP_2869 or PP_4753
   Evidence: PMID 22224443

S-methyl-5-thio-alpha-D-ribose 1-phosphate degradation
1. 2-oxoglutaramate amidase;2-ketoglutaramate amidase;2-oxoglutaramate omega-amidase (RXN-13072), EC 3.5.1.111
   2-oxoglutaramate + H2O => 2-oxoglutarate + ammonium  (system)
   Genes: PP_0859 or PP_0939 or PP_4463
   Evidence: PMID 21288482
2. methylthioribose-1-phosphate isomerase;5-methylthioribose-1-phosphate isomerase (5.3.1.23-RXN), EC 5.3.1.23
   S-methyl-5-thio-alpha-D-ribose 1-phosphate => 5-methylthioribulose 1-phosphate  (system)
   Genes: PP_1766

muropeptide degradation
1. murein LD-carboxypeptidase;L,D-carboxypeptidase (RXN0-5227), EC 3.4.17.13
   L-alanyl-gamma-D-glutamyl-meso-2,6-diaminopimeloyl-D-alanine + H2O => D-alanine + L-alanyl-gamma-D-glutamyl-meso-diaminopimelate  (system)
   Genes: PP_1669 or PP_4799

benzoate degradation I (aerobic)
1. benzoate 1,2-dioxygenase;benzoate,NADH:oxygen oxidoreductase (1,2-hydroxylating) (BENZOATE-12-DIOXYGENASE-RXN), EC 1.14.12.10
   benzoate + NADH + oxygen + H+ => 3,5-cyclohexadiene-1,2-diol-1-carboxylate + NAD+  (system)
   Genes: PP_3161 or PP_3162 or PP_3163
2. 1,2-dihyroxy-3,5-cyclohexadiene-1-carboxylate dehydrogenase;(1R,6S)-1,6-dihydroxycyclohexa-2,4-diene-1-carboxylate:NAD+ oxidoreductase (decarboxylating);1,6-dihydroxycyclohexa-2,4-diene-1-carboxylate dehydrogenase (1.3.1.25-RXN), EC 1.3.1.25
   3,5-cyclohexadiene-1,2-diol-1-carboxylate + NAD+ => CO2 + catechol + NADH  (system)
   Genes: PP_3164

arsenite oxidation I (respiratory)
1. cytochrome c oxidase (CYTOCHROME-C-OXIDASE-RXN), EC 1.9.3.1
   4 A-REDUCED-TORY-PROTEIN + oxygen + 4 H+ => 4 Cytochromes-C-Oxidized + 2 H2O  (system)
   Genes: PP_0103 or PP_0104 or PP_0106

aerobic respiration III (alternative oxidase pathway)
1. NADH dehydrogenase;proton-translocating NADH-quinone oxidoreductase;NADH-ubiquinone oxidoreductase;NADH:ubiquinone oxidoreductase (H+-transporting) (NADH-DEHYDROG-A-RXN), EC 1.6.5.3
   NADH + H+ + UQ <=> NAD+ + UQH2  (system)
   Genes: PP_0095 or PP_1454 or PP_2230 or PP_4119 or PP_4120 or PP_4121 or PP_4122 or PP_4123 or PP_4124 or PP_4125 or PP_4126 or PP_4127 or PP_4128 or PP_4129 or PP_4130 or PP_4131
2. succinate dehydrogenase;succinate:quinone oxidoreductase;succinate-ubiquinone reductase;succinate dehydrogenase (ubiquinone) (SUCCINATE-DEHYDROGENASE-UBIQUINONE-RXN), EC 1.3.5.1
   succinate + UQ => fumarate + UQH2  (system)
   Genes: PP_4190 or PP_4191 or PP_4193

NADH to cytochrome bo oxidase electron transfer I
1. NADH dehydrogenase;proton-translocating NADH-quinone oxidoreductase;NADH-ubiquinone oxidoreductase;NADH:ubiquinone oxidoreductase (H+-transporting) (NADH-DEHYDROG-A-RXN), EC 1.6.5.3
   NADH + H+ + UQ <=> NAD+ + UQH2  (system)
   Genes: PP_0095 or PP_1454 or PP_2230 or PP_4119 or PP_4120 or PP_4121 or PP_4122 or PP_4123 or PP_4124 or PP_4125 or PP_4126 or PP_4127 or PP_4128 or PP_4129 or PP_4130 or PP_4131
2. ubiquinol oxidase (H+-transporting) (RXN0-5268), EC 1.10.3.10
   oxygen + 2 UQH2 => 2 UQ + 2 H2O  (system)
   Genes: PP_0812 or PP_0813 or PP_0814 or PP_0815

NADH to cytochrome bd oxidase electron transfer I
1. NADH dehydrogenase;proton-translocating NADH-quinone oxidoreductase;NADH-ubiquinone oxidoreductase;NADH:ubiquinone oxidoreductase (H+-transporting) (NADH-DEHYDROG-A-RXN), EC 1.6.5.3
   NADH + H+ + UQ <=> NAD+ + UQH2  (system)
   Genes: PP_0095 or PP_1454 or PP_2230 or PP_4119 or PP_4120 or PP_4121 or PP_4122 or PP_4123 or PP_4124 or PP_4125 or PP_4126 or PP_4127 or PP_4128 or PP_4129 or PP_4130 or PP_4131
2. cytochrome bd-II terminal oxidase;cytochrome bd-I terminal oxidase (RXN0-5266), EC 1.10.3.14
   oxygen + 2 UQH2 => 2 UQ + 2 H2O  (system)
   Genes: PP_4650 or PP_4651

glycerol-3-phosphate to cytochrome bo oxidase electron transfer
1. ubiquinol oxidase (H+-transporting) (RXN0-5268), EC 1.10.3.10
   oxygen + 2 UQH2 => 2 UQ + 2 H2O  (system)
   Genes: PP_0812 or PP_0813 or PP_0814 or PP_0815
2. aerobic glycerol-3-phosphate dehydrogenase (RXN0-5260), EC 1.1.5.3
   sn-glycerol 3-phosphate + UQ => glycerone phosphate + UQH2  (system)
   Genes: PP_1073

D-lactate to cytochrome bo oxidase electron transfer
1. ubiquinol oxidase (H+-transporting) (RXN0-5268), EC 1.10.3.10
   oxygen + 2 UQH2 => 2 UQ + 2 H2O  (system)
   Genes: PP_0812 or PP_0813 or PP_0814 or PP_0815

pyruvate to cytochrome bo oxidase electron transfer
1. ubiquinol oxidase (H+-transporting) (RXN0-5268), EC 1.10.3.10
   oxygen + 2 UQH2 => 2 UQ + 2 H2O  (system)
   Genes: PP_0812 or PP_0813 or PP_0814 or PP_0815

NADH to cytochrome bo oxidase electron transfer II
1. ubiquinol oxidase (H+-transporting) (RXN0-5268), EC 1.10.3.10
   oxygen + 2 UQH2 => 2 UQ + 2 H2O  (system)
   Genes: PP_0812 or PP_0813 or PP_0814 or PP_0815
2. NADH:ubiquinone oxidoreductase;NADH:ubiquinone oxidoreductase (internal);NADH:ubiquinone oxidoreductase 1 (external);NADH:ubiquinone oxidoreductase 2 (external) (RXN0-5330), EC 1.6.5.9
   NADH + H+ + UQ => NAD+ + UQH2  (system)
   Genes: PP_0626

succinate to cytochrome bo oxidase electron transfer
1. ubiquinol oxidase (H+-transporting) (RXN0-5268), EC 1.10.3.10
   oxygen + 2 UQH2 => 2 UQ + 2 H2O  (system)
   Genes: PP_0812 or PP_0813 or PP_0814 or PP_0815
2. succinate dehydrogenase;succinate:quinone oxidoreductase;succinate-ubiquinone reductase;succinate dehydrogenase (ubiquinone) (SUCCINATE-DEHYDROGENASE-UBIQUINONE-RXN), EC 1.3.5.1
   succinate + UQ => fumarate + UQH2  (system)
   Genes: PP_4190 or PP_4191 or PP_4193

nitrate reduction X (dissimilatory, periplasmic)
1. aerobic glycerol-3-phosphate dehydrogenase (RXN0-5260), EC 1.1.5.3
   sn-glycerol 3-phosphate + UQ => glycerone phosphate + UQH2  (system)
   Genes: PP_1073

thiosulfate oxidation I (to tetrathionate)
1. thiosulfate dehydrogenase (RXN-18056)
   2 Oxidized-ferredoxins + 2 thiosulfate => tetrathionate + 2 H+ + 2 Reduced-ferredoxins  (system)
   Genes: PP_3822

succinate to cytochrome bd oxidase electron transfer
1. succinate dehydrogenase;succinate:quinone oxidoreductase;succinate-ubiquinone reductase;succinate dehydrogenase (ubiquinone) (SUCCINATE-DEHYDROGENASE-UBIQUINONE-RXN), EC 1.3.5.1
   succinate + UQ => fumarate + UQH2  (system)
   Genes: PP_4190 or PP_4191 or PP_4193
2. cytochrome bd-II terminal oxidase;cytochrome bd-I terminal oxidase (RXN0-5266), EC 1.10.3.14
   oxygen + 2 UQH2 => 2 UQ + 2 H2O  (system)
   Genes: PP_4650 or PP_4651

nitrate reduction VIIIb (dissimilatory)
1. NADH:ubiquinone oxidoreductase;NADH:ubiquinone oxidoreductase (internal);NADH:ubiquinone oxidoreductase 1 (external);NADH:ubiquinone oxidoreductase 2 (external) (RXN0-5330), EC 1.6.5.9
   NADH + H+ + UQ => NAD+ + UQH2  (system)
   Genes: PP_0626

NADH to cytochrome bd oxidase electron transfer II
1. NADH:ubiquinone oxidoreductase;NADH:ubiquinone oxidoreductase (internal);NADH:ubiquinone oxidoreductase 1 (external);NADH:ubiquinone oxidoreductase 2 (external) (RXN0-5330), EC 1.6.5.9
   NADH + H+ + UQ => NAD+ + UQH2  (system)
   Genes: PP_0626
2. cytochrome bd-II terminal oxidase;cytochrome bd-I terminal oxidase (RXN0-5266), EC 1.10.3.14
   oxygen + 2 UQH2 => 2 UQ + 2 H2O  (system)
   Genes: PP_4650 or PP_4651

formate to nitrite electron transfer
1. formate dehydrogenase N (FORMATEDEHYDROG-RXN), EC 1.1.5.6
   formate + Menaquinones + H+ => CO2 + MQH2  (system)
   Genes: PP_0489 or PP_0490 or PP_0491

formate to trimethylamine N-oxide electron transfer
1. formate dehydrogenase N (FORMATEDEHYDROG-RXN), EC 1.1.5.6
   formate + Menaquinones + H+ => CO2 + MQH2  (system)
   Genes: PP_0489 or PP_0490 or PP_0491

formate to dimethyl sulfoxide electron transfer
1. formate dehydrogenase N (FORMATEDEHYDROG-RXN), EC 1.1.5.6
   formate + Menaquinones + H+ => CO2 + MQH2  (system)
   Genes: PP_0489 or PP_0490 or PP_0491

nitrate reduction III (dissimilatory)
1. formate dehydrogenase N (FORMATEDEHYDROG-RXN), EC 1.1.5.6
   formate + Menaquinones + H+ => CO2 + MQH2  (system)
   Genes: PP_0489 or PP_0490 or PP_0491

NADH to trimethylamine N-oxide electron transfer
1. NADH:menaquinone oxidoreductase (H+-transporting) (RXN0-5388)
   Menaquinones + NADH + H+ => MQH2 + NAD+  (system)
   Genes: PP_4119 or PP_4120 or PP_4121 or PP_4122 or PP_4123 or PP_4124 or PP_4125 or PP_4126 or PP_4127 or PP_4128 or PP_4129 or PP_4130 or PP_4131

NADH to dimethyl sulfoxide electron transfer
1. NADH:menaquinone oxidoreductase (H+-transporting) (RXN0-5388)
   Menaquinones + NADH + H+ => MQH2 + NAD+  (system)
   Genes: PP_4119 or PP_4120 or PP_4121 or PP_4122 or PP_4123 or PP_4124 or PP_4125 or PP_4126 or PP_4127 or PP_4128 or PP_4129 or PP_4130 or PP_4131

nitrate reduction VIII (dissimilatory)
1. NADH:menaquinone oxidoreductase (H+-transporting) (RXN0-5388)
   Menaquinones + NADH + H+ => MQH2 + NAD+  (system)
   Genes: PP_4119 or PP_4120 or PP_4121 or PP_4122 or PP_4123 or PP_4124 or PP_4125 or PP_4126 or PP_4127 or PP_4128 or PP_4129 or PP_4130 or PP_4131

NADH to fumarate electron transfer
1. NADH:menaquinone oxidoreductase (H+-transporting) (RXN0-5388)
   Menaquinones + NADH + H+ => MQH2 + NAD+  (system)
   Genes: PP_4119 or PP_4120 or PP_4121 or PP_4122 or PP_4123 or PP_4124 or PP_4125 or PP_4126 or PP_4127 or PP_4128 or PP_4129 or PP_4130 or PP_4131

pyruvate to cytochrome bd oxidase electron transfer
1. cytochrome bd-II terminal oxidase;cytochrome bd-I terminal oxidase (RXN0-5266), EC 1.10.3.14
   oxygen + 2 UQH2 => 2 UQ + 2 H2O  (system)
   Genes: PP_4650 or PP_4651

candicidin biosynthesis
1. acetyl/propionyl-coa carboxylase alpha chain;acetyl-CoA carboxylase;acetyl CoA carboxytransferase;acetyl-CoA carboxyltransferase;Biotin carboxylase;acetyl-CoA carboxytransferase (RXN0-5055)
   acetyl-CoA + a [BCCP dimer]-N6-carboxybiotinyl-L-lysine => malonyl-CoA + a [BCCP dimer]-N6-biotinyl-L-lysine  (system)
   Genes: PP_1607 or PP_1996
2. candicidin polyketide synthase (RXN-15954)
   4-aminobenzoyl-CoA + 4 (S)-methylmalonyl-CoA + 15 malonyl-CoA + 28 NADPH + 47 H+ => 15 CO2 + 20 CoA + candicinolide + 28 NADP+ + 16 H2O  (system)
   Genes: PP_2827

nitroglycerin degradation
1. nitroglycerin reductase (1,2-dinitroglycerol-forming);nitroglycerin reductase (1,2-dinitroglycerol forming) (R203-RXN)
   nitroglycerin + NADH-P-OR-NOP => 1,2-dinitroglycerol + NAD(P)+ + nitrite  (system)
   Genes: PP_0920
2. nitroglycerin reductase (1,3-dinitroglycerol forming);nitroglycerin reductase (1,3-dinitroglycerol-forming) (R201-RXN)
   nitroglycerin + NADH-P-OR-NOP => 1,3-dinitroglycerol + NAD(P)+ + nitrite  (system)
   Genes: PP_0920

L-arginine degradation V (arginine deiminase pathway)
1. arginine deiminase (ARGININE-DEIMINASE-RXN), EC 3.5.3.6
   L-arginine + H2O <=> ammonium + L-citrulline  (system)
   Genes: PP_1001

petrobactin biosynthesis
1. 3-dehydroshikimate dehydratase (DHSHIKIMATE-DEHYDRO-RXN), EC 4.2.1.118
   3-dehydroshikimate => protocatechuate + H2O  (system)
   Genes: PP_2554

shikimate degradation I
1. shikimate dehydrogenase (SHIKIMATE-PQQ-RXN), EC 1.1.5.8
   Quinones + shikimate => 3-dehydroshikimate + Reduced-Quinones  (system)
   Genes: PP_3569
2. 3-dehydroshikimate dehydratase (DHSHIKIMATE-DEHYDRO-RXN), EC 4.2.1.118
   3-dehydroshikimate => protocatechuate + H2O  (system)
   Genes: PP_2554

N-acetylglutaminylglutamine amide biosynthesis
1. N-acetylglutaminylglutamine synthase (RXN-13455)
   acetyl-CoA + 2 L-glutamine => CoA + N-acetylglutaminylglutamine + H+ + H2O  (system)
   Genes: PP_1749
2. N-acetylglutaminylglutamine amide synthase (RXN-13456)
   N-acetylglutaminylglutamine + L-glutamine => N-acetylglutaminylglutamine amide + L-glutamate  (system)
   Genes: PP_1750
   Evidence: PMID 20571117

aminopropanol phosphate biosynthesis I
1. L-threonine-O-3-phosphate decarboxylase;threonine-phosphate decarboxylase (4.1.1.81-RXN), EC 4.1.1.81
   L-threonine 3-O-phosphate + H+ => CO2 + (R)-1-amino-2-propanol O-2-phosphate  (system)
   Genes: PP_1676

adenosine nucleotides degradation III
1. AMP nucleosidase (AMP-NUCLEOSID-RXN), EC 3.2.2.4
   AMP + H2O => adenine + ribose-5-phosphate  (system)
   Genes: PP_4779

L-alanine biosynthesis III
1. cysteine desulfurase;L-cysteine:[protein cysteine] sulfurtransferase (RXN0-308), EC 2.8.1.7
   L-cysteine + -Cys- => L-alanine + C15812  (system)
   Genes: PP_0842 or PP_2435

L-lysine degradation XI (mammalian)
1. alpha-aminoadipic semialdehyde dehydrogenase (1.2.1.31-RXN), EC 1.2.1.31
   (S)-2-amino-6-oxohexanoate + NAD(P)+ + H2O => L-2-aminoadipate + NADH-P-OR-NOP + 2 H+  (system)
   Genes: PP_5258
2. alpha-aminoadipate aminotransferase;L-2-aminoadipate aminotransferase;2-aminoadipate-2-oxoglutarate aminotransferase (2-AMINOADIPATE-AMINOTRANSFERASE-RXN), EC 2.6.1.39
   2-oxoglutarate + L-2-aminoadipate <=> 2-oxoadipate + L-glutamate  (system)
   Genes: PP_1109 or PP_2542 or PP_2642 or PP_3544 or PP_4197 or PP_5275 or PP_5342

p-cymene degradation to p-cumate
1. cumic aldehyde dehydrogenase (RXN-663), EC 1.2.1.29
   p-cumic aldehyde + NAD+ + H2O => p-cumate + NADH + 2 H+  (system)
   Genes: PP_1948

aromatic biogenic amine degradation (bacteria)
1. 3,4-dihydroxyphenylacetaldehyde dehydrogenase (RXN6666-5), EC 1.2.1.3
   3,4-dihydroxyphenylacetaldehyde + NAD+ + H2O => 3,4-dihydroxyphenylacetate + NADH + 2 H+  (system)
   Genes: PP_5120

dopamine degradation
1. 3,4-dihydroxyphenylacetaldehyde dehydrogenase (RXN6666-5), EC 1.2.1.3
   3,4-dihydroxyphenylacetaldehyde + NAD+ + H2O => 3,4-dihydroxyphenylacetate + NADH + 2 H+  (system)
   Genes: PP_5120

gamma-hexachlorocyclohexane degradation
1. 2,5-dichloro-2,5-cyclohexadiene-1,4-diol dehydrogenase (LINC-RXN)
   2,5-dichloro-2,5-cyclohexadiene-1,4-diol + NAD+ <=> 2,5-dichloro-p-quinol + NADH + H+  (system)
   Genes: PP_1817

2-aminoethylphosphonate degradation I
1. 2-aminoethylphosphonate aminotransferase (2.6.1.37-RXN), EC 2.6.1.37
   (2-aminoethyl)phosphonate + pyruvate <=> phosphonoacetaldehyde + L-alanine  (system)
   Genes: PP_2209
2. phosphonoacetaldehyde hydrolase (PHOSPHONOACETALDEHYDE-HYDROLASE-RXN), EC 3.11.1.1
   phosphonoacetaldehyde + H2O <=> acetaldehyde + H+ + phosphate  (system)
   Genes: PP_2208

glutaminyl-tRNAgln biosynthesis via transamidation
1. glutamyl-tRNAGln synthetase (RXN-9386), EC 6.1.1.24
   ATP + GLN-tRNAs + L-glutamate => AMP + L-glutamyl-tRNAGln + diphosphate  (system)
   Genes: PP_1977
2. glutamyl-tRNA(Gln) amidotransferase;glutamyl-tRNAGln amidotransferase;aspartyl-tRNAAsn amidotransferase (6.3.5.7-RXN), EC 6.3.5.7
   ATP + L-glutamine + L-glutamyl-tRNAGln + H2O => ADP + Charged-GLN-tRNAs + L-glutamate + H+ + phosphate  (system)
   Genes: PP_0613 or PP_0930 or PP_0931

L-tyrosine biosynthesis I
1. tyrosine aminotransferase;L-tyrosine:2-oxoglutarate aminotransferase;tyrosine/phenylalanine aminotransferase (TYROSINE-AMINOTRANSFERASE-RXN), EC 2.6.1.57, 2.6.1.5
   2-oxoglutarate + L-tyrosine <=> L-glutamate + 4-hydroxyphenylpyruvate  (system)
   Genes: PP_1972 or PP_3590
2. chorismate mutase (CHORISMATEMUT-RXN), EC 5.4.99.5
   chorismate <=> prephenate  (system)
   Genes: PP_1769

4-hydroxybenzoate biosynthesis I (eukaryotes)
1. tyrosine aminotransferase;L-tyrosine:2-oxoglutarate aminotransferase;tyrosine/phenylalanine aminotransferase (TYROSINE-AMINOTRANSFERASE-RXN), EC 2.6.1.57, 2.6.1.5
   2-oxoglutarate + L-tyrosine <=> L-glutamate + 4-hydroxyphenylpyruvate  (system)
   Genes: PP_1972 or PP_3590
2. 4-coumarate coenzyme A ligase;4-coumarate:CoA ligase;4-coumaroyl-CoA synthetase;4-coumarate-CoA ligase;4-coumarate--CoA ligase (4-COUMARATE--COA-LIGASE-RXN), EC 6.2.1.12
   ATP + CoA + 4-coumarate => AMP + 4-coumaroyl-CoA + diphosphate  (system)
   Genes: PP_2795 or PP_3356 or PP_3553

atromentin biosynthesis
1. tyrosine aminotransferase;L-tyrosine:2-oxoglutarate aminotransferase;tyrosine/phenylalanine aminotransferase (TYROSINE-AMINOTRANSFERASE-RXN), EC 2.6.1.57, 2.6.1.5
   2-oxoglutarate + L-tyrosine <=> L-glutamate + 4-hydroxyphenylpyruvate  (system)
   Genes: PP_1972 or PP_3590

L-tyrosine degradation IV (to 4-methylphenol)
1. tyrosine aminotransferase;L-tyrosine:2-oxoglutarate aminotransferase;tyrosine/phenylalanine aminotransferase (TYROSINE-AMINOTRANSFERASE-RXN), EC 2.6.1.57, 2.6.1.5
   2-oxoglutarate + L-tyrosine <=> L-glutamate + 4-hydroxyphenylpyruvate  (system)
   Genes: PP_1972 or PP_3590

L-tyrosine degradation III
1. tyrosine aminotransferase;L-tyrosine:2-oxoglutarate aminotransferase;tyrosine/phenylalanine aminotransferase (TYROSINE-AMINOTRANSFERASE-RXN), EC 2.6.1.57, 2.6.1.5
   2-oxoglutarate + L-tyrosine <=> L-glutamate + 4-hydroxyphenylpyruvate  (system)
   Genes: PP_1972 or PP_3590

(S)-reticuline biosynthesis I
1. tyrosine aminotransferase;L-tyrosine:2-oxoglutarate aminotransferase;tyrosine/phenylalanine aminotransferase (TYROSINE-AMINOTRANSFERASE-RXN), EC 2.6.1.57, 2.6.1.5
   2-oxoglutarate + L-tyrosine <=> L-glutamate + 4-hydroxyphenylpyruvate  (system)
   Genes: PP_1972 or PP_3590

4-hydroxyphenylpyruvate biosynthesis
1. tyrosine aminotransferase;L-tyrosine:2-oxoglutarate aminotransferase;tyrosine/phenylalanine aminotransferase (TYROSINE-AMINOTRANSFERASE-RXN), EC 2.6.1.57, 2.6.1.5
   2-oxoglutarate + L-tyrosine <=> L-glutamate + 4-hydroxyphenylpyruvate  (system)
   Genes: PP_1972 or PP_3590

rosmarinic acid biosynthesis I
1. tyrosine aminotransferase;L-tyrosine:2-oxoglutarate aminotransferase;tyrosine/phenylalanine aminotransferase (TYROSINE-AMINOTRANSFERASE-RXN), EC 2.6.1.57, 2.6.1.5
   2-oxoglutarate + L-tyrosine <=> L-glutamate + 4-hydroxyphenylpyruvate  (system)
   Genes: PP_1972 or PP_3590

L-tyrosine degradation II
1. tyrosine aminotransferase;L-tyrosine:2-oxoglutarate aminotransferase;tyrosine/phenylalanine aminotransferase (TYROSINE-AMINOTRANSFERASE-RXN), EC 2.6.1.57, 2.6.1.5
   2-oxoglutarate + L-tyrosine <=> L-glutamate + 4-hydroxyphenylpyruvate  (system)
   Genes: PP_1972 or PP_3590

dimethyl sulfide degradation II (oxidation)
1. dimethylsulfone monooxygenase (RXN-14709), EC 1.14.14.35
   dimethyl sulfone + FMNH2 + oxygen => methanesulfinate + FMN + formaldehyde + 2 H+ + H2O  (system)
   Genes: PP_2765
2. methanesulfonate monooxygenase (RXN-18086), EC 1.14.14.34
   methanesulfonate + FMNH2 + oxygen => FMN + formaldehyde + 2 H+ + sulfite + H2O  (system)
   Genes: PP_0238 or PP_3219
   Evidence: PMID 10094704, 8932698

sucrose degradation V (sucrose alpha-glucosidase)
1. triosephosphate isomerase;triose-phosphate isomerase;D-glyceraldehyde-3-phosphate aldose-ketose-isomerase;triose phosphate isomerase (TRIOSEPISOMERIZATION-RXN), EC 5.3.1.1
   D-glyceraldehyde 3-phosphate <=> glycerone phosphate  (system)
   Genes: PP_4715

NAD phosphorylation and dephosphorylation
1. pyridine nucleotide transhydrogenase;NAD(P) transhydrogenase (TRANS-RXN0-277), EC 1.6.1.5
   NADH + NADP+ => NAD+ + NADPH  (system)
   Genes: PP_0155 or PP_5747 or PP_0156
2. NAD kinase;NAD(+) kinase (NAD-KIN-RXN), EC 2.7.1.23
   ATP + NAD+ => ADP + NADP+ + H+  (system)
   Genes: PP_2012

NAD phosphorylation and transhydrogenation
1. pyridine nucleotide transhydrogenase;NAD(P) transhydrogenase (TRANS-RXN0-277), EC 1.6.1.5
   NADH + NADP+ => NAD+ + NADPH  (system)
   Genes: PP_0155 or PP_5747 or PP_0156
2. NAD kinase;NAD(+) kinase (NAD-KIN-RXN), EC 2.7.1.23
   ATP + NAD+ => ADP + NADP+ + H+  (system)
   Genes: PP_2012

sulfide oxidation III (persulfide dioxygenase)
1. S-sulfanylglutathione dioxygenase (FESGSHTHIO-RXN)
   S-sulfanylglutathione + oxygen => S-sulfinatoglutathione + H+  (system)
   Genes: PP_0052

sulfur oxidation I (aerobic)
1. S-sulfanylglutathione dioxygenase (FESGSHTHIO-RXN)
   S-sulfanylglutathione + oxygen => S-sulfinatoglutathione + H+  (system)
   Genes: PP_0052

allantoin degradation IV (anaerobic)
1. carbamate kinase (CARBAMATE-KINASE-RXN), EC 2.7.2.2
   ammonium + ATP + CO2 <=> ADP + carbamoyl phosphate + 2 H+  (system)
   Genes: PP_0999
   Evidence: PMID 16590733, 11078889

L-citrulline degradation
1. carbamate kinase (CARBAMATE-KINASE-RXN), EC 2.7.2.2
   ammonium + ATP + CO2 <=> ADP + carbamoyl phosphate + 2 H+  (system)
   Genes: PP_0999
   Evidence: PMID 16590733, 11078889
2. ornithine carbamoyltransferase;ornithine carbamoyltransferase, catabolic;L-ornithine carbamoyltransferase (ORNCARBAMTRANSFER-RXN), EC 2.1.3.3
   carbamoyl phosphate + L-ornithine <=> L-citrulline + H+ + phosphate  (system)
   Genes: PP_1000 or PP_1079

thymine degradation
1. dihydrothymine hydrolase;dihydrothymine amidohydrolase;dihydrothyminidase (RXN-11211), EC 3.5.2.2
   5,6-dihydrothymine + H2O <=> (R)-3-ureido-isobutanoate + H+  (system)
   Genes: PP_4036
2. dihydrothymine dehydrogenase (RXN-11209), EC 1.3.1.2
   5,6-dihydrothymine + NADP+ <=> NADPH + H+ + thymine  (system)
   Genes: PP_4037 or PP_4038

nicotine degradation IV
1. pseudooxynicotine oxidase;pesudooxynicotine oxidase (RXN-13088), EC 1.4.3.24
   pseudooxynicotine + oxygen + H2O => 4-oxo-4-(pyridin-3-yl)butanal + hydrogen peroxide + methylamine  (system)
   Genes: PP_0635 or PP_1250 or PP_1252 or PP_1624 or PP_1846 or PP_3172 or PP_3820 or PP_3868 or PP_4446
2. 3-succinoylsemialdehyde-pyridine dehydrogenase (RXN-13089), EC 1.2.1.83
   4-oxo-4-(pyridin-3-yl)butanal + NADP+ + H2O => 4-oxo-4-(3-pyridyl)-butanoate + NADPH + 2 H+  (system)
   Genes: PP_0635 or PP_1250 or PP_1252 or PP_1624 or PP_1846 or PP_3172 or PP_3820 or PP_3868 or PP_4446

dimethyl sulfide degradation I
1. dimethylsulfide monooxygenase (RXN-9740), EC 1.14.13.131
   dimethyl sulfide + NADH + oxygen + H+ => methanethiol + formaldehyde + NAD+ + H2O  (system)
   Genes: PP_0222 or PP_2746 or PP_3529
   Evidence: PMID 21216999

cyanate degradation
1. carbonate dehydratase;beta-carbonic anhydrase (RXN0-5224), EC 4.2.1.1
   hydrogencarbonate + H+ <=> CO2 + H2O  (system)
   Genes: PP_0100
   Evidence: PMID 2433278

CO2 fixation into oxaloacetate (anaplerotic)
1. carbonate dehydratase;beta-carbonic anhydrase (RXN0-5224), EC 4.2.1.1
   hydrogencarbonate + H+ <=> CO2 + H2O  (system)
   Genes: PP_0100
   Evidence: PMID 2433278
2. phosphoenolpyruvate carboxylase (PEPCARBOX-RXN), EC 4.1.1.31
   hydrogencarbonate + phosphoenolpyruvate => oxaloacetate + phosphate  (system)
   Genes: PP_1505

superpathway of dimethylsulfoniopropanoate degradation
1. dimethylsulfoniopropionate lyase (DIMETHYLPROPIOTHETIN-DETHIOMETHYLASE-RXN), EC 4.4.1.3
   dimethylsulfoniopropanoate => acrylate + dimethyl sulfide + H+  (system)
   Genes: PP_4752

dimethylsulfoniopropanoate degradation I (cleavage)
1. dimethylsulfoniopropionate lyase (DIMETHYLPROPIOTHETIN-DETHIOMETHYLASE-RXN), EC 4.4.1.3
   dimethylsulfoniopropanoate => acrylate + dimethyl sulfide + H+  (system)
   Genes: PP_4752

N-end rule pathway II (prokaryotic)
1. leucylD,E-transferase (RXN-17898), EC 2.3.2.29
   Charged-LEU-tRNAs + (2S)-2-ammonio-4-carboxylatobutanoyl => LEU-tRNAs + L-leucyl-L-glutamyl-[protein] + H+  (system)
   Genes: PP_4006
2. leucylD,E-transferase (RXN-17899), EC 2.3.2.29
   Charged-LEU-tRNAs + (2S)-2-ammonio-3-carboxylatopropanoyl => LEU-tRNAs + L-leucyl-L-aspartyl-[protein] + H+  (system)
   Genes: PP_4006

octane oxidation
1. octanol dehydrogenase (R221-RXN)
   an oxidized electron carrier + 1-octanol <=> 1-octanal + A(H2)  (system)
   Genes: PP_1949
2. octanal dehydrogenase;4-trimethylaminobutyraldehyde dehydrogenase (R222-RXN), EC 1.2.1.3
   1-octanal + NAD+ + H2O => octanoate + NADH + 2 H+  (system)
   Genes: PP_5120

zwittermicin A biosynthesis
1. zwittermicin A polyketide synthase (RXN-16919)
   L-asparagine + Aminomalonyl-PCP + beta-ureidoalanine + Fatty-Acids + a (2R)-2-hydroxymalonyl-[acp] + L-alanine + malonyl-CoA + 8 NADPH + oxygen + 12 H+ + Polyketide-ACP-Proteins + L-serine => Acyl carrier protein + 2 CO2 + CoA + proto-zwittermicin A-L-alaninyl-[PKS] + 8 NADP+ + 9 H2O + ACP  (system)
   Genes: PP_3788
2. proto-zwittermicin A hydrolase (RXN-16934)
   proto-zwittermicin A + H2O => zwittermicin A + CPD-18252  (system)
   Genes: PP_4216

L-pipecolate biosynthesis
1. ketimine reductase;Delta1-piperideine-2-carboxylate reductase (RXN-8166), EC 1.5.1.1
   1-piperideine-2-carboxylate + NADH-P-OR-NOP + 2 H+ => L-pipecolate + NAD(P)+  (system)
   Genes: PP_4431

phosphatidylcholine resynthesis via glycerophosphocholine
1. phosphatidyl phospholipase B (RXN-14899)
   Lecithin + 2 H2O => 2 Carboxylates + sn-glycero-3-phosphocholine + 2 H+  (system)
   Genes: PP_2305
   Evidence: PMID 15044461, 15611060, 16731034

pyruvate fermentation to acetate VIII
1. acetaldehyde:NADP+ oxidoreductase;acetaldehyde dehydrogenase (RXN0-3962), EC 1.2.1.4
   acetaldehyde + NADP+ + H2O => acetate + NADPH + 2 H+  (system)
   Genes: PP_2487

6-hydroxymethyl-dihydropterin diphosphate biosynthesis IV (Plasmodium)
1. GTP cyclohydrolase (GTP-CYCLOHYDRO-I-RXN), EC 3.5.4.16
   GTP + H2O => 7,8-dihydroneopterin 3'-triphosphate + formate + H+  (system)
   Genes: PP_1823 or PP_2512
2. 6-hydroxymethyl-7,8-dihydropterin pyrophosphokinase;ATP:2-amino-4-hydroxy-6-hydroxymethyl-7,8-dihydropteridine 6-diphosphotransferase;2-amino-4-hydroxy-6-hydroxymethyldihydropteridine pyrophosphokinase;2-amino-4-hydroxy-6-hydroxymethyldihydropteridine diphosphokinase (H2PTERIDINEPYROPHOSPHOKIN-RXN), EC 2.7.6.3
   6-(hydroxymethyl)-7,8-dihydropterin + ATP => AMP + (7,8-dihydropterin-6-yl)methyl diphosphate + H+  (system)
   Genes: PP_4698

drosopterin and aurodrosopterin biosynthesis
1. GTP cyclohydrolase (GTP-CYCLOHYDRO-I-RXN), EC 3.5.4.16
   GTP + H2O => 7,8-dihydroneopterin 3'-triphosphate + formate + H+  (system)
   Genes: PP_1823 or PP_2512

tetrahydromonapterin biosynthesis
1. GTP cyclohydrolase (GTP-CYCLOHYDRO-I-RXN), EC 3.5.4.16
   GTP + H2O => 7,8-dihydroneopterin 3'-triphosphate + formate + H+  (system)
   Genes: PP_1823 or PP_2512
2. dihydromonapterin reductase (RXN0-6367), EC 1.5.1.50
   7,8-dihydromonapterin + NADPH + H+ => 5,6,7,8-tetrahydromonapterin + NADP+  (system)
   Genes: PP_4632

tetrahydrobiopterin biosynthesis III
1. GTP cyclohydrolase (GTP-CYCLOHYDRO-I-RXN), EC 3.5.4.16
   GTP + H2O => 7,8-dihydroneopterin 3'-triphosphate + formate + H+  (system)
   Genes: PP_1823 or PP_2512

tetrahydrobiopterin biosynthesis II
1. GTP cyclohydrolase (GTP-CYCLOHYDRO-I-RXN), EC 3.5.4.16
   GTP + H2O => 7,8-dihydroneopterin 3'-triphosphate + formate + H+  (system)
   Genes: PP_1823 or PP_2512

tetrahydrobiopterin biosynthesis I
1. GTP cyclohydrolase (GTP-CYCLOHYDRO-I-RXN), EC 3.5.4.16
   GTP + H2O => 7,8-dihydroneopterin 3'-triphosphate + formate + H+  (system)
   Genes: PP_1823 or PP_2512

pyruvate fermentation to (R)-acetoin I
1. [(R)-acetoin forming]-diacetyl reductase (RXN-11036), EC 1.1.1.303
   diacetyl + NADH + H+ => (R)-acetoin + NAD+  (system)
   Genes: PP_0552
2. alpha-acetolactate synthase;(S)-2-acetolactate synthase;pyruvate:pyruvate acetaldehydetransferase (decarboxylating) (ACETOLACTSYN-RXN), EC 2.2.1.6
   H+ + 2 pyruvate => (S)-2-acetolactate + CO2  (system)
   Genes: PP_1394 or PP_3723 or PP_4679 or PP_4680

Methanobacterium thermoautotrophicum biosynthetic metabolism
1. pyruvate carboxylase (PYRUVATE-CARBOXYLASE-RXN), EC 6.4.1.1
   ATP + hydrogencarbonate + pyruvate => ADP + oxaloacetate + H+ + phosphate  (system)
   Genes: PP_5346 or PP_5347
2. phosphoenolpyruvate carboxylase (PEPCARBOX-RXN), EC 4.1.1.31
   hydrogencarbonate + phosphoenolpyruvate => oxaloacetate + phosphate  (system)
   Genes: PP_1505